De Novo Triacylglycerol Biosynthesis TG(8:0/i-24:0/a-17:0) (PW147809)

Organism: Mus musculus
Category: Metabolic
Propagated by homology from PW038753

Summary:
A triglyceride (TG, triacylglycerol, TAG, or triacylglyceride) is an ester derived from glycerol and three fatty acids. Triglycerides are the main constituents of body fat in humans and other animals, as well as vegetable fat. They are also present in the blood to enable the bidirectional transference of adipose fat and blood glucose from the liver, and are a major component of human skin oils. (Wikipedia) De novo biosynthesis of triglycerides is also known as the phosphatidic acid pathway, and it is mainly associated with the liver and adipose tissue. All membrane-localized enzymes are coloured dark green in the image. First, dihydroxyacetone phosphate (or glycerone phosphate) from glycolysis is used by the cytosolic enzyme glycerol-3-phosphate dehydrogenase [NAD(+)] to synthesize sn-glycerol 3-phosphate. Second, the mitochondrial outer membrane enzyme glycerol-3-phosphate acyltransferase esterifies an acyl-group to the sn-1 position of sn-glycerol 3-phosphate to form 1-acyl-sn-glycerol 3-phosphate (lysophosphatidic acid or LPA). The next three steps are localized to the endoplasmic reticulum membrane. The enzyme 1-acyl-sn-glycerol-3-phosphate acyltransferase converts LPA into phosphatidic acid (1,2-diacyl-sn-glycerol 3-phosphate) by esterifying an acyl-group to the sn-2 position of the glycerol backbone. Next, magnesium-dependent phosphatidate phosphatase catalyzes the conversion of phosphatidic acid into diacylglycerol. Last, the enzyme diacylglycerol O-acyltransferase synthesizes triacylglycerol from diacylglycerol and a fatty acyl-CoA.

Reactions among these elements:
1. Dihydroxyacetone phosphate + NADH => Glycerol 3-phosphate + NAD; catalyst: Glycerol-3-phosphate dehydrogenase [NAD(+)], cytoplasmic (Gpd1)
2. Octanoyl-CoA + Glycerol 3-phosphate => Coenzyme A + LysoPA(8:0/0:0); catalyst: Glycerol-3-phosphate acyltransferase (Gpam)
3. LysoPA(8:0/0:0) + Isotetracosanoyl-CoA => Coenzyme A + PA(8:0/i-24:0); catalyst: 1-Acyl-sn-glycerol-3-phosphate acyltransferase (Agpat2)
4. PA(8:0/i-24:0) + Water => DG(8:0/i-24:0/0:0) + Phosphate; catalyst: Phosphatidate phosphatase (Lpin1)
5. DG(8:0/i-24:0/0:0) + Anteisoheptadecanoyl-CoA => TG(8:0/i-24:0/a-17:0) + Coenzyme A; catalyst: Diacylglycerol O-acyltransferase

Proteins:
Glycerol-3-phosphate dehydrogenase [NAD(+)], cytoplasmic (Gpd1, P13707)

Metabolites:
Anteisoheptadecanoyl-CoA; Coenzyme A; DG(8:0/i-24:0/0:0); Dihydroxyacetone phosphate; Glycerol 3-phosphate; Hydrogen Ion; Isotetracosanoyl-CoA; LysoPA(8:0/0:0); NAD; NADH; Octanoyl-CoA; PA(8:0/i-24:0); Phosphate; TG(8:0/i-24:0/a-17:0); Water